SRR9274767.asm1 (Gibbons-Lab/2021_microbiome_course_data): Oxidoreduction of electron transfer metabolites
Organism: an organism or community that the file does not name
3 reactions and 3 genes.
The model file names no subsystems; reactions are grouped by the subsystem or pathway that their identifiers have in BiGG, VMH, KEGG or MetaCyc, so a group may be only a fragment of its pathway.

1. FNRR3
   Oxidized ferredoxin + Hydrogen -> Reduced ferredoxin + 2 H+  (cytosol)
   Genes: k141_270_3

2. NADH dehydrogenase (ubiquinone-8 & 3.5 protons) (NADH6), EC 1.6.5.3
   4.5 H+ [cytosol] + NADH [cytosol] + Ubiquinone-8 [cytosol] -> 3.5 H+ [extracellular space] + NAD+ [cytosol] + Ubiquinol-8 [cytosol]
   Genes: k141_270_2 and k141_270_3 and k141_270_4

3. Succinyl-coA reductase (NADPH) (SSCOARy), EC 1.2.1.76
   H+ + NADPH + Succinyl-CoA <-> CoA + NADP+ + Succinic semialdehyde  (cytosol)